One subsystem of Path2Models BMID000000142369, a genome-scale metabolic model of Mycobacterium bovis BCG str. Korea 1168P: 8 reactions and 5 genes.
The model assigns no subsystems; reactions are grouped by the KEGG pathway of their KEGG reaction, so a group may be only a fragment of its pathway. Arrows are two-way because the pipeline did not curate directions.

- H2O + dioxygen + pyridoxaminium(1+) <-> NH4(+) + hydrogen peroxide + pyridoxal in the intracellular. Pyridoxamine:oxygen oxidoreductase (deaminating) (EC 1.4.3.5), encoded by K60_027120.
- H2O + pyridoxamine 5'-phosphate(1-) + dioxygen <-> NH4(+) + pyridoxal 5'-phosphate + hydrogen peroxide in the intracellular. Pyridoxamine-5'-phosphate:oxygen oxidoreductase (deaminating) (EC 1.4.3.5), encoded by K60_027120.
- H(+) + pyridoxal 5'-phosphate + 3 H2O + L-glutamate + phosphate <-> D-ribulose 5-phosphate(2-) + L-glutamine zwitterion + D-glyceraldehyde 3-phosphate in the intracellular. Pyridoxal 5-phosphate synthase (EC 4.3.3.6), encoded by K60_027090 or K60_027110.
- dioxygen + pyridoxine 5'-phosphate(2-) <-> pyridoxal 5'-phosphate + hydrogen peroxide in the intracellular. Pyridoxine 5-phosphate:oxygen oxidoreductase (EC 1.4.3.5), encoded by K60_027120.
- dioxygen + pyridoxine <-> hydrogen peroxide + pyridoxal in the intracellular. Pyridoxine:oxygen oxidoreductase (deaminating) (EC 1.1.3.12, 1.4.3.5), encoded by K60_027120.
- H(+) + pyridoxal + NADPH <-> pyridoxine + NADP(+) in the intracellular. Pyridoxine:NADP+ 4-oxidoreductase (EC 1.1.1.65), encoded by K60_027120.
- H2O + 4-(phosphonooxy)-L-threonine <-> 4-hydroxy-L-threonine + phosphate in the intracellular. O-Phospho-4-hydroxy-L-threonine phospho-lyase (adding water) (EC 4.2.3.1), encoded by K60_013890.
- 2-oxoglutarate + 4-(phosphonooxy)-L-threonine <-> (R)-3-hydroxy-2-oxo-4-(phosphonatoooxy)butanoate + L-glutamate in the intracellular. O-Phospho-4-hydroxy-L-threonine:2-oxoglutarate aminotransferase (EC 2.6.1.52), encoded by K60_009430.

Subsystem: Vitamin B6 metabolism